One subsystem of 2702.95 (emmamglass/Gardnerella_Pangenome), a genome-scale metabolic model of Gardnerella vaginalis: 15 reactions and 18 genes.
The model file names no subsystems; reactions are grouped by the subsystem or pathway that their identifiers have in BiGG, VMH, KEGG or MetaCyc, so a group may be only a fragment of its pathway.
Identifiers like exm:U719_06280 are KEGG genes, often of other species, which seem to stand in for this genome's matching genes.

1. L-Arogenate hydro-lyase (decarboxylating), EC 4.2.1.51, 4.2.1.91
   Pretyrosine + H+ => L-Phenylalanine + H2O + CO2  (cytosol)
   Genes: exm:U719_06280 or blb:BBMN68_273 or bbay:A4V04_08065

2. (1S,2R)-1-C-(Indol-3-Yl)Glycerol 3-Phosphate D-Glyceraldehyde-3-Phosphate-Lyase, EC 4.1.2.8, 4.2.1.20
   Indoleglycerol phosphate <=> Glyceraldehyde3-phosphate + indol  (cytosol)
   Genes: soi:I872_07460 or rgn:RGna_10060

3. L-Serine hydro-lyase (adding indoleglycerol-phosphate), EC 4.2.1.122, 4.2.1.20
   L-Serine + indol => L-Tryptophan + H2O  (cytosol)
   Genes: soi:I872_07460 or rgn:RGna_10060

4. ANPRT, EC 2.4.2.18
   Anthranilate + PRPP => N-5-phosphoribosyl-anthranilate + PPi + H+  (cytosol)
   Genes: daa:AKL17_1428

5. L-arogenate:2-oxoglutarate aminotransferase, EC 2.6.1.57, 2.6.1.78
   Oxaloacetate + Pretyrosine <=> L-Aspartate + Prephenate  (cytosol)
   Genes: mdv:C5Q96_00430

6. Prephenate Dehydratase, EC 4.2.1.51, 4.2.1.91
   Prephenate + H+ => Phenylpyruvate + H2O + CO2  (cytosol)
   Genes: exm:U719_06280 or blb:BBMN68_273 or bbay:A4V04_08065

7. Prephenate Dehydrogenase, EC 1.3.1.12
   NAD + Prephenate => p-hydroxyphenylpyruvate + NADH + CO2  (cytosol)
   Genes: bii:BINDI_0446

8. ATP:shikimate 3-phosphotransferase, EC 2.7.1.71
   Shikimate + ATP <=> 3-phosphoshikimate + ADP + H+  (cytosol)
   Genes: bsca:BBSC_1196

9. 3-Phosphoshikimate 1-Carboxyvinyltransferase, EC 2.5.1.19
   Phosphoenolpyruvate + 3-phosphoshikimate => Phosphate + 5-O--1-Carboxyvinyl-3-phosphoshikimate  (cytosol)
   Genes: bgx:ESN35_04515

10. Chorismate Synthase, EC 4.2.3.5
   5-O--1-Carboxyvinyl-3-phosphoshikimate => Phosphate + Chorismate  (cytosol)
   Genes: btp:D805_0965 or brv:CFK39_00005

11. Chorismate Mutase, EC 5.4.99.5
   Chorismate => Prephenate  (cytosol)
   Genes: bang:BBAG_0094 or blb:BBMN68_273

12. Shikimate 5-Dehydrogenase, EC 1.1.1.25, 1.1.1.282
   NADP + Shikimate <=> 3-Dehydroshikimate + NADPH + H+  (cytosol)
   Genes: badl:BADO_0891 or ptp:RCA23_c30470

13. 3-DEHYDROQUINATE-DEHYDRATASE-RXN, EC 4.2.1.10
   5-Dehydroquinate <=> H2O + 3-Dehydroshikimate  (cytosol)
   Genes: bde:BDP_1027

14. Dahpsyn-Rxn.N, EC 2.5.1.54, 4.1.2.15
   H2O + Phosphoenolpyruvate + D-Erythrose4-phosphate => Phosphate + DAHP  (cytosol)
   Genes: bbv:HMPREF9228_1755 or btp:D805_1495

15. 3-Dehydroquinate-Synthase-Rxn.D, EC 4.2.3.4
   DAHP => 5-Dehydroquinate + Phosphate  (cytosol)
   Genes: bsca:BBSC_1196

Genes: exm:U719_06280, blb:BBMN68_273, bbay:A4V04_08065, bang:BBAG_0094, soi:I872_07460, rgn:RGna_10060, btp:D805_0965, brv:CFK39_00005, bii:BINDI_0446, daa:AKL17_1428, mdv:C5Q96_00430, bsca:BBSC_1196, badl:BADO_0891, ptp:RCA23_c30470, bbv:HMPREF9228_1755, btp:D805_1495, bde:BDP_1027, bgx:ESN35_04515

Subsystem: Phenylalanine, tyrosine and tryptophan biosynthesis